blankName (saracardoso/Metabolic_Models): Histidine metabolism
Organism: Homo sapiens
15 reactions and 45 genes.

1. MAR04658, EC 2.1.2.5
   5-formiminotetrahydrofolate + glutamate → H+ + N-formimino-L-glutamate + THF  (cytosol)
   Genes: FTCD
   Evidence: PMID 10773664, 13672973, 14697341, 15272307, 7050870, 9677387 Closed in the default model.

2. Formation of homocarnosine, EC 6.3.2.11
   4-aminobutyrate + ATP + histidine → AMP + H+ + homocarnosine + PPi  (cytosol)
   Genes: CARNS1
   Evidence: PMID 448355, 487087 Closed in the default model.

3. Hydrolysis of homocarnosine, EC 3.4.13.18, 3.4.13.20
   H2O + homocarnosine → 4-aminobutyrate + histidine  (cytosol)
   Genes: CNDP2 or CNDP1
   Evidence: PMID 2334521, 4026801

4. MAR04428, EC 4.1.1.22, 4.1.1.28
   H+ + histidine → CO2 + histamine  (cytosol)
   Genes: DDC or HDC
   Evidence: PMID 11513473, 6778871 Closed in the default model.

5. MAR04429, EC 2.1.1.8
   histamine + SAM → H+ + N-methylhistamine + SAH  (cytosol)
   Genes: HNMT

6. MAR04430, EC 1.4.3.4
   H2O + N-methylhistamine + O2 → H+ + H2O2 + methylimidazole-acetaldehyde + NH3  (cytosol)
   Genes: AOC1 or MAOB or AOC3 or AOC2 or MAOA

7. MAR04431, EC 1.2.1.5
   H2O + methylimidazole-acetaldehyde + NAD+ → 2 H+ + methylimidazoleacetic acid + NADH  (cytosol)
   Genes: ALDH3B1 or ALDH3A1 or ALDH3B2 or ALDH1A3

8. MAR08783, EC 1.4.3.6, 1.4.3.21, 1.4.3.22
   H2O + histamine + O2 → H+ + H2O2 + imidazole-4-acetaldehyde + NH3  (cytosol)
   Genes: AOC1 or AOC3 or AOC2

9. MAR08784, EC 1.2.1.3
   H2O + imidazole-4-acetaldehyde + NAD+ → 2 H+ + imidazole-4-acetate + NADH  (cytosol)
   Genes: ALDH3A2 or ALDH2 or ALDH1B1 or ALDH9A1 or ALDH7A1

10. MAR04437, EC 4.3.1.3
   histidine → H+ + NH3 + urocanate  (cytosol)
   Genes: HAL
   Evidence: PMID 9432011

11. MAR04712, EC 4.2.1.49
   H2O + urocanate → 4-imidazolone-5-propanoate  (cytosol)
   Genes: UROC1
   Evidence: PMID 14702039 Closed in the default model.

12. MAR04660, EC 3.5.2.7
   4-imidazolone-5-propanoate + H2O → H+ + N-formimino-L-glutamate  (cytosol)
   Genes: AMDHD1
   Evidence: PMID 13739526, 13914653 Closed in the default model.

13. Formation of Methyl-Histidine, EC 2.1.1.-
   histidine + SAM ⇌ H+ + SAH + 3-Methylhistidine  (cytosol)
   Evidence: PMID 21962087

14. MAR05338, EC 2.3.1.199
   acetyl-CoA + S-[2-carboxy-1-(1H-imidazol-4-yl)ethyl]-L-cysteine → CoA + H+ + N-acetyl-S-[2-carboxy-1-(1H-imidazol-4-yl)ethyl]-L-cysteine  (cytosol)
   Genes: ELOVL5 or ELOVL1 or ELOVL4 or ELOVL3 or ELOVL7 or ELOVL6 or ELOVL2
   Evidence: PMID 8898873, 11669511 Closed in the default model.

15. MAR05339, EC 3.5.1.-
   H2O + N-acetyl-S-[2-carboxy-1-(1H-imidazol-4-yl)ethyl]-L-cysteine → acetate + S-[2-carboxy-1-(1H-imidazol-4-yl)ethyl]-L-cysteine  (cytosol)
   Genes: SIRT2 or SIRT6 or ACER3 or SIRT1 or SIRT5 or OARD1 or ACY3 or MACROD1 or NAAA or SIRT3 or NTAQ1 or NTAN1 or MACROD2 or SIRT7
   Evidence: PMID 11669511, 8898873 Closed in the default model.